Lactobacillus paracasei subsp. paracasei Lpp14 (Tjmoutinho/Lactobacillus): Glutathione metabolism
Organism: Lacticaseibacillus paracasei subsp. paracasei Lpp14
5 reactions and 6 genes.
The model file names no subsystems; reactions are grouped by the subsystem or pathway that their identifiers have in BiGG, VMH, KEGG or MetaCyc, so a group may be only a fragment of its pathway.

1. L-cysteinylglycine dipeptidase, EC 3.4.11.1, 3.4.11.2, 3.4.11.23
   H2O + Cys-Gly ⇌ Glycine + L-Cysteine  (cytosol)
   Genes: 1256204_._3_._peg_._2293 or (1256204_._3_._peg_._1527 or 1256204_._3_._peg_._719)

2. L-Glutamate:L-cysteine gamma-ligase (ADP-forming), EC 6.3.2.2
   ATP + L-Glutamate + L-Cysteine → ADP + Phosphate + H+ + gamma-Glutamylcysteine  (cytosol)
   Genes: 1256204_._3_._peg_._1162

3. glutathione gamma-glutamylaminopeptidase, EC 2.3.2.2, 3.4.19.13
   L-Glutamate + Cys-Gly → H2O + GSH  (cytosol)

4. Glutathione:hydrogen-peroxide oxidoreductase, EC 1.11.1.9
   H2O2 + 2 GSH → 2 H2O + Oxidized glutathione  (cytosol)
   Genes: 1256204_._3_._peg_._1110 or 1256204_._3_._peg_._1110

5. Thiosulfate:thiol sulfurtransferase, EC 2.8.1.3
   2 GSH + H2S2O3 ⇌ H+ + Sulfite + Oxidized glutathione + H2S  (cytosol)
   Genes: 1256204_._3_._peg_._1416

Genes: 1256204_._3_._peg_._1162, 1256204_._3_._peg_._2293, 1256204_._3_._peg_._1527, 1256204_._3_._peg_._719, 1256204_._3_._peg_._1110, 1256204_._3_._peg_._1416